# Metabolic pathways - Psychroserpens sp. NJDZ02 (part 6 of 6)
KEGG pathway psyn01100
Organism: Psychroserpens sp. NJDZ02 (Prokaryotes > Bacteria > Bacteroidota > Psychroserpens)
The steps and any description are KEGG's general ones. This genome's genes are matched to them by orthology.

[Further reactions]
3-Oxopimeloyl-CoA <=> Glutaryl-CoA. 3-Oxopimeloyl-CoA + CoA <=> Glutaryl-CoA + Acetyl-CoA (R05586, EC 2.3.1.16). Catalysed by acetyl-CoA acyltransferase: E9099_12495.
Biotin <=> Biotinyl-5'-AMP. ATP + Biotin <=> Diphosphate + Biotinyl-5'-AMP (R01074, EC 6.3.4.15). Catalysed by BirA family transcriptional regulator, biotin operon repressor / biotin---[acetyl-CoA-carboxylase] ligase: E9099_10175.
Biotinyl-5'-AMP <=> Holo-[carboxylase]. Biotinyl-5'-AMP + Apo-[carboxylase] <=> AMP + Holo-[carboxylase] (R05145, EC 6.3.4.15). Catalysed by BirA family transcriptional regulator, biotin operon repressor / biotin---[acetyl-CoA-carboxylase] ligase: E9099_10175.
HCO3- <=> CO2. HCO3- + H+ <=> CO2 + H2O (R10092, EC 4.2.1.1). Catalysed by carbonic anhydrase: E9099_07905, E9099_07920.
Starch <=> Dextrin. Starch <=> Dextrin + Maltose (R02112, EC 3.2.1.1). Catalysed by alpha-amylase: E9099_02550, E9099_09035, E9099_09040.
Maltodextrin <=> Maltose. Maltodextrin + H2O <=> Maltose (R11262, EC 3.2.1.1). Catalysed by alpha-amylase: E9099_02550, E9099_09035, E9099_09040.
Maltose <=> D-Glucose. Maltose + H2O <=> 2 D-Glucose (R00028, EC 3.2.1.20). Catalysed by alpha-glucosidase: E9099_14975.
Maltose <=> D-Glucose. Maltose + Orthophosphate <=> D-Glucose + beta-D-Glucose 1-phosphate (R01555, EC 2.4.1.8). Catalysed by maltose phosphorylase: E9099_09020.
Tetrahydrobiopterin <=> 4a-Hydroxytetrahydrobiopterin. L-Phenylalanine + Tetrahydrobiopterin + Oxygen <=> L-Tyrosine + 4a-Hydroxytetrahydrobiopterin (R07211, EC 1.14.16.1). Catalysed by phenylalanine-4-hydroxylase: E9099_03100.
4a-Hydroxytetrahydrobiopterin <=> Dihydrobiopterin. 4a-Hydroxytetrahydrobiopterin <=> Dihydrobiopterin + H2O (R04734, EC 4.2.1.96). Catalysed by 4a-hydroxytetrahydrobiopterin dehydratase: E9099_15395.
Tetrahydrobiopterin <=> 7,8-Dihydrobiopterin. Tetrahydrobiopterin + NADP+ <=> 7,8-Dihydrobiopterin + NADPH + H+ (R11765, EC 1.5.1.3). Catalysed by dihydrofolate reductase: E9099_03670.
O-Acetyl-L-serine <=> S-Sulfo-L-cysteine. O-Acetyl-L-serine + Thiosulfate <=> S-Sulfo-L-cysteine + Acetate (R03132, EC 2.5.1.144). Catalysed by S-sulfo-L-cysteine synthase (O-acetyl-L-serine-dependent): cysM (E9099_03920).
Tyramine <=> 4-Hydroxyphenylacetaldehyde. Tyramine + H2O + Oxygen <=> 4-Hydroxyphenylacetaldehyde + Ammonia + Hydrogen peroxide (R02382, EC 1.4.3.4). Catalysed by monoamine oxidase: E9099_13310.
Dopamine <=> 3,4-Dihydroxyphenylacetaldehyde. Dopamine + H2O + Oxygen <=> 3,4-Dihydroxyphenylacetaldehyde + Ammonia + Hydrogen peroxide (R04300, EC 1.4.3.4). Catalysed by monoamine oxidase: E9099_13310.
3-Methoxytyramine <=> 3-Methoxy-4-hydroxyphenylacetaldehyde. 3-Methoxytyramine + H2O + Oxygen <=> 3-Methoxy-4-hydroxyphenylacetaldehyde + Hydrogen peroxide + Ammonia (R04890, EC 1.4.3.4). Catalysed by monoamine oxidase: E9099_13310.
Propanoate <=> Propanoyl-CoA. ATP + Propanoate + CoA <=> AMP + Diphosphate + Propanoyl-CoA (R00925, EC 6.2.1.1, 6.2.1.17). Catalysed by acetyl-CoA synthetase: acs; propionyl-CoA synthetase: E9099_14595.
D-Tagatose 6-phosphate <=> D-Tagatose 1,6-bisphosphate. D-Tagatose 6-phosphate + ATP <=> D-Tagatose 1,6-bisphosphate + ADP (R03236, EC 2.7.1.11). Catalysed by 6-phosphofructokinase 1: pfkA.
D-Tagatose 6-phosphate <=> D-Tagatose 1,6-bisphosphate. CTP + D-Tagatose 6-phosphate <=> CDP + D-Tagatose 1,6-bisphosphate (R03237, EC 2.7.1.11). Catalysed by 6-phosphofructokinase 1: pfkA.
D-Tagatose 6-phosphate <=> D-Tagatose 1,6-bisphosphate. UTP + D-Tagatose 6-phosphate <=> UDP + D-Tagatose 1,6-bisphosphate (R03238, EC 2.7.1.11). Catalysed by 6-phosphofructokinase 1: pfkA.
D-Tagatose 6-phosphate <=> D-Tagatose 1,6-bisphosphate. ITP + D-Tagatose 6-phosphate <=> IDP + D-Tagatose 1,6-bisphosphate (R03239, EC 2.7.1.11). Catalysed by 6-phosphofructokinase 1: pfkA.
4-Aminobutyraldehyde <=> 4-Aminobutanoate. 4-Aminobutyraldehyde + NADP+ + H2O <=> 4-Aminobutanoate + NADPH + H+ (R01986, EC 1.2.1.3). Catalysed by aldehyde dehydrogenase (NAD+): E9099_16440, E9099_18070.
4-Aminobutyraldehyde <=> 4-Aminobutanoate. 4-Aminobutyraldehyde + NAD+ + H2O <=> 4-Aminobutanoate + NADH + H+ (R02549, EC 1.2.1.3). Catalysed by aldehyde dehydrogenase (NAD+): E9099_16440, E9099_18070.
Putrescine <=> N-Acetylputrescine. Acetyl-CoA + Putrescine <=> CoA + N-Acetylputrescine (R01154, EC 2.3.1.57). Catalysed by diamine N-acetyltransferase: E9099_00035.
N1-(3-Aminopropyl)agmatine <=> Spermidine. N1-(3-Aminopropyl)agmatine + H2O <=> Spermidine + Urea (R10347, EC 3.5.3.24). Catalysed by N1-aminopropylagmatine ureohydrolase: speB (E9099_03790).
5-Hydroxy-N-formylkynurenine <=> 5-Hydroxykynurenine. 5-Hydroxy-N-formylkynurenine + H2O <=> 5-Hydroxykynurenine + Formate (R04911, EC 3.5.1.9). Catalysed by arylformamidase: E9099_08805.
L-Noradrenaline <=> 3,4-Dihydroxymandelaldehyde. L-Noradrenaline + H2O + Oxygen <=> 3,4-Dihydroxymandelaldehyde + Ammonia + Hydrogen peroxide (R02532, EC 1.4.3.4). Catalysed by monoamine oxidase: E9099_13310.
3,4-Dihydroxymandelaldehyde <=> L-Adrenaline. L-Adrenaline + H2O + Oxygen <=> 3,4-Dihydroxymandelaldehyde + Methylamine + Hydrogen peroxide (R02919, EC 1.4.3.4). Catalysed by monoamine oxidase: E9099_13310.
L-Metanephrine <=> 3-Methoxy-4-hydroxyphenylglycolaldehyde. L-Metanephrine + H2O + Oxygen <=> 3-Methoxy-4-hydroxyphenylglycolaldehyde + Hydrogen peroxide + Methylamine (R04894, EC 1.4.3.4). Catalysed by monoamine oxidase: E9099_13310.
L-Normetanephrine <=> 3-Methoxy-4-hydroxyphenylglycolaldehyde. L-Normetanephrine + H2O + Oxygen <=> 3-Methoxy-4-hydroxyphenylglycolaldehyde + Ammonia + Hydrogen peroxide (R04893, EC 1.4.3.4). Catalysed by monoamine oxidase: E9099_13310.
L-Glutamate 5-semialdehyde <=> L-Glutamate. L-Glutamate 5-semialdehyde + NAD+ + H2O <=> L-Glutamate + NADH + H+ (R00245, EC 1.2.1.88). Catalysed by 1-pyrroline-5-carboxylate dehydrogenase: pruA.
3'-Phosphoadenylyl sulfate <=> Adenylyl sulfate. 3'-Phosphoadenylyl sulfate + H2O <=> Adenylyl sulfate + Orthophosphate (R00508, EC 3.1.3.7). Catalysed by bifunctional oligoribonuclease and PAP phosphatase NrnA: E9099_11960.
sn-Glycerol 3-phosphate <=> Glycerone phosphate. sn-Glycerol 3-phosphate + NAD+ <=> Glycerone phosphate + NADH + H+ (R00842, EC 1.1.1.94). Catalysed by glycerol-3-phosphate dehydrogenase (NAD(P)+): E9099_08020.
sn-Glycerol 3-phosphate <=> Glycerone phosphate. sn-Glycerol 3-phosphate + NADP+ <=> Glycerone phosphate + NADPH + H+ (R00844, EC 1.1.1.94). Catalysed by glycerol-3-phosphate dehydrogenase (NAD(P)+): E9099_08020.
sn-Glycerol 3-phosphate <=> Glycerone phosphate. sn-Glycerol 3-phosphate + FAD <=> Glycerone phosphate + FADH2 (R00848, EC 1.1.5.3). Catalysed by glycerol-3-phosphate dehydrogenase: E9099_04195.
1-Organyl-2-lyso-sn-glycero-3-phosphocholine <=> 1-Radyl-2-acyl-sn-glycero-3-phosphocholine. 1-Radyl-2-acyl-sn-glycero-3-phosphocholine + H2O <=> 1-Organyl-2-lyso-sn-glycero-3-phosphocholine + Carboxylate (R07387, EC 3.1.1.4). Catalysed by phospholipase A1/A2: E9099_12080.
1,2-Diacyl-sn-glycerol <=> Phosphatidate. ATP + 1,2-Diacyl-sn-glycerol <=> ADP + Phosphatidate (R02240, EC 2.7.1.107). Catalysed by diacylglycerol kinase (ATP): E9099_18360.
N-Acetyl-D-glucosamine 6-phosphate <=> N-Acetylmuramic acid 6-phosphate. (R)-Lactate + N-Acetyl-D-glucosamine 6-phosphate <=> N-Acetylmuramic acid 6-phosphate + H2O (R08555, EC 4.2.1.126). Catalysed by N-acetylmuramic acid 6-phosphate etherase: murQ (E9099_00525).
1-Aminocyclopropane-1-carboxylate <=> 2-Oxobutanoate. 1-Aminocyclopropane-1-carboxylate + H2O <=> 2-Oxobutanoate + Ammonia (R00997, EC 3.5.99.7). Catalysed by 1-aminocyclopropane-1-carboxylate deaminase: E9099_09810.
4-Deoxy-L-threo-hex-4-enopyranuronate <=> 5-Dehydro-4-deoxy-D-glucuronate (R13196, EC 4.2.99.25). Catalysed by unsaturated pyranuronate lyase: E9099_09535, E9099_16345.
CDP-diacylglycerol + Phosphatidylglycerol <=> Cardiolipin. Phosphatidylglycerol + CDP-diacylglycerol <=> Cardiolipin + CMP (R02030, EC 2.7.8.41). Catalysed by cardiolipin synthase (CMP-forming): E9099_04150.
Cardiolipin <=> Phosphatidylglycerol. 2 Phosphatidylglycerol <=> Cardiolipin + Glycerol (R07390, EC 2.7.8.-). Catalysed by cardiolipin synthase A/B: cls (E9099_03210), cls (E9099_12700).
D-Glucose 6-phosphate <=> D-Fructose 6-phosphate (R00771, EC 5.3.1.9). Catalysed by glucose-6-phosphate isomerase: E9099_08405.
Glutathione <=> Cys-Gly. Glutathione + H2O <=> Cys-Gly + L-Glutamate (R00494, EC 3.4.19.13). Catalysed by gamma-glutamyltranspeptidase / glutathione hydrolase: ggt (E9099_13495).
Cys-Gly <=> Glycine + L-Cysteine. Cys-Gly + H2O <=> L-Cysteine + Glycine (R00899, EC 3.4.11.2, 3.4.13.-). Catalysed by aminopeptidase N: E9099_13320; dipeptidase D: E9099_11825.
Glutathione <=> (5-L-Glutamyl)-L-amino acid. Glutathione + L-Amino acid <=> Cys-Gly + (5-L-Glutamyl)-L-amino acid (R01262, EC 2.3.2.2). Catalysed by gamma-glutamyltranspeptidase / glutathione hydrolase: ggt.
R-S-Glutathione <=> R-S-Cysteinylglycine. R-S-Glutathione + H2O <=> R-S-Cysteinylglycine + L-Glutamate (R03916, EC 2.3.2.2). Catalysed by gamma-glutamyltranspeptidase / glutathione hydrolase: ggt.
R-S-Cysteinylglycine <=> S-Substituted L-cysteine. R-S-Cysteinylglycine + H2O <=> S-Substituted L-cysteine + Glycine (R04951, EC 3.4.11.2, 3.4.13.-). Catalysed by aminopeptidase N: E9099_13320; dipeptidase D: E9099_11825.
Glutathione disulfide <=> Glutathione. Hydrogen peroxide + 2 Glutathione <=> Glutathione disulfide + 2 H2O (R00274, EC 1.11.1.9). Catalysed by glutathione peroxidase: E9099_00150.
Nitroalkane <=> Nitrite. Ethylnitronate + Oxygen + Reduced FMN <=> Acetaldehyde + Nitrite + FMN + H2O (R00025, EC 1.13.12.16). Catalysed by nitronate monooxygenase: E9099_18045.
4-Hydroxy-2-oxoglutarate <=> Glyoxylate. 4-Hydroxy-2-oxoglutarate <=> Pyruvate + Glyoxylate (R00470, EC 4.1.3.42). Catalysed by 2-dehydro-3-deoxyphosphogluconate aldolase / (4S)-4-hydroxy-2-oxoglutarate aldolase: E9099_09570.
L-Asparagine <=> L-Aspartate. L-Asparagine + H2O <=> L-Aspartate + Ammonia (R00485, EC 3.5.1.1). Catalysed by L-asparaginase: E9099_04815.
Nitrile <=> Ammonia. Nitrile + 2 H2O <=> Carboxylate + Ammonia (R00540, EC 3.5.5.1). Catalysed by nitrilase: E9099_03700.
L-Asparagine <=> L-Aspartate. ATP + L-Aspartate + L-Glutamine + H2O <=> AMP + Diphosphate + L-Asparagine + L-Glutamate (R00578, EC 6.3.5.4). Catalysed by asparagine synthase (glutamine-hydrolysing): E9099_11250.
ITP <=> IMP. ITP + H2O <=> IMP + Diphosphate (R00720, EC 3.6.1.66). Catalysed by XTP/dITP diphosphohydrolase: E9099_00425.
ITP <=> IDP. ATP + IDP <=> ADP + ITP (R00722, EC 2.7.4.6). Catalysed by nucleoside-diphosphate kinase: E9099_11965.
Ethanol <=> Acetaldehyde. Ethanol + NADP+ <=> Acetaldehyde + NADPH + H+ (R00746, EC 1.1.1.2). Catalysed by alcohol dehydrogenase (NADP+): E9099_16245.
Mannitol <=> D-Fructose. Mannitol + NAD+ <=> D-Fructose + NADH + H+ (R00868, EC 1.1.1.67). Catalysed by mannitol 2-dehydrogenase: E9099_16205.
Dolichyl phosphate D-mannose <=> GDP-mannose + Dolichyl phosphate. GDP-mannose + Dolichyl phosphate <=> GDP + Dolichyl phosphate D-mannose (R01009, EC 2.4.1.83). Catalysed by dolichol-phosphate mannosyltransferase: E9099_08590.
O-Acetyl-L-homoserine <=> L-Homocysteine. O-Acetyl-L-homoserine + Hydrogen sulfide <=> L-Homocysteine + Acetate (R01287, EC 2.5.1.49). Catalysed by O-acetylhomoserine (thiol)-lyase: E9099_04010.
2-Oxosuccinamate <=> Oxaloacetate. 2-Oxosuccinamate + H2O <=> Oxaloacetate + Ammonia (R00348, EC 3.5.1.3). Catalysed by omega-amidase: E9099_05665.
Acyl-[acyl-carrier protein] <=> trans-2,3-Dehydroacyl-[acyl-carrier protein]. Acyl-[acyl-carrier protein] + NADP+ <=> trans-2,3-Dehydroacyl-[acyl-carrier protein] + NADPH + H+ (R01404, EC 1.3.1.10). Catalysed by enoyl-[acyl-carrier protein] reductase I: E9099_18950.
Cob(I)alamin <=> Cobamide coenzyme. ATP + Cob(I)alamin <=> Triphosphate + Cobamide coenzyme (R01492, EC 2.5.1.17). Catalysed by cob(I)alamin adenosyltransferase: E9099_01395.
Deoxycytidine <=> dCMP. dCMP + H2O <=> Deoxycytidine + Orthophosphate (R01664, EC 3.1.3.5). Catalysed by 5'-nucleotidase: E9099_05795, E9099_18470, E9099_18995; 5'/3'-nucleotidase: surE.
Deoxycytidine <=> dCMP. ATP + Deoxycytidine <=> ADP + dCMP (R01666, EC 2.7.1.74). Catalysed by deoxyadenosine/deoxycytidine kinase: E9099_03590.
Pyridoxal <=> Pyridoxamine. Pyridoxamine + H2O + Oxygen <=> Pyridoxal + Ammonia + Hydrogen peroxide (R01710, EC 1.4.3.5). Catalysed by pyridoxamine 5'-phosphate oxidase: pdxH.
Pyridoxal <=> Pyridoxine. Pyridoxine + Oxygen <=> Pyridoxal + Hydrogen peroxide (R01711, EC 1.4.3.5). Catalysed by pyridoxamine 5'-phosphate oxidase: pdxH.
(R)-S-Lactoylglutathione <=> (R)-Lactate. (R)-S-Lactoylglutathione + H2O <=> Glutathione + (R)-Lactate (R01736, EC 3.1.2.6). Catalysed by hydroxyacylglutathione hydrolase: E9099_14155.
O-Acetyl-L-homoserine <=> L-Homocysteine. O-Acetyl-L-homoserine + Thiosulfate + Thioredoxin + H+ <=> L-Homocysteine + Sulfite + Thioredoxin disulfide + Acetate (R02026). Catalysed by O-acetylhomoserine (thiol)-lyase: E9099_04010.
Imidazole-4-acetaldehyde <=> Imidazole-4-acetate. Imidazole-4-acetaldehyde + NAD+ + H2O <=> Imidazole-4-acetate + NADH + H+ (R04065, EC 1.2.1.3). Catalysed by aldehyde dehydrogenase (NAD+): E9099_16440, E9099_18070.
N-Methylhistamine <=> Methylimidazole acetaldehyde. N-Methylhistamine + H2O + Oxygen <=> Methylimidazole acetaldehyde + Ammonia + Hydrogen peroxide (R04674, EC 1.4.3.4). Catalysed by monoamine oxidase: E9099_13310.
Arachidonate <=> Phosphatidylcholine. Phosphatidylcholine + H2O <=> 1-Acyl-sn-glycero-3-phosphocholine + Arachidonate (R01317, EC 3.1.1.4). Catalysed by phospholipase A1/A2: E9099_12080.
Nicotinamide-beta-riboside <=> Nicotinamide. Nicotinamide-beta-riboside + Orthophosphate <=> Nicotinamide + alpha-D-Ribose 1-phosphate (R02294, EC 2.4.2.1). Catalysed by purine-nucleoside phosphorylase: E9099_04620; purine-nucleoside phosphorylase: deoD.
Nicotinamide-beta-riboside <=> Nicotinamide D-ribonucleotide. Nicotinamide D-ribonucleotide + H2O <=> Nicotinamide-beta-riboside + Orthophosphate (R02323, EC 3.1.3.5). Catalysed by 5'-nucleotidase: E9099_05795, E9099_18470, E9099_18995; 5'/3'-nucleotidase: surE.
Nicotinamide D-ribonucleotide <=> NAD+. ATP + Nicotinamide D-ribonucleotide <=> Diphosphate + NAD+ (R00137, EC 2.7.7.18). Catalysed by nicotinate-nucleotide adenylyltransferase: E9099_08130.
Nicotinamide D-ribonucleotide <=> Nicotinamide. Nicotinamide D-ribonucleotide + Diphosphate <=> Nicotinamide + 5-Phospho-alpha-D-ribose 1-diphosphate (R01271, EC 2.4.2.12). Catalysed by nicotinamide phosphoribosyltransferase: E9099_04640.
Deoxycytidine <=> Deoxyuridine. Deoxycytidine + H2O <=> Deoxyuridine + Ammonia (R02485, EC 3.5.4.5). Catalysed by cytidine deaminase: cdd.
Deoxyuridine <=> dUMP. ATP + Deoxyuridine <=> ADP + dUMP (R02099, EC 2.7.1.21). Catalysed by thymidine kinase: E9099_07610.
Deoxyuridine <=> dUMP. dUMP + H2O <=> Deoxyuridine + Orthophosphate (R02102, EC 3.1.3.5). Catalysed by 5'-nucleotidase: E9099_05795, E9099_18470, E9099_18995; 5'/3'-nucleotidase: surE.
Deoxyuridine <=> Uracil. Deoxyuridine + Orthophosphate <=> Uracil + 2-Deoxy-D-ribose 1-phosphate (R02484, EC 2.4.2.3, 2.4.2.1). Catalysed by uridine phosphorylase: E9099_16870; purine-nucleoside phosphorylase: E9099_04620; purine-nucleoside phosphorylase: deoD.
(R)-S-Lactoylglutathione <=> Methylglyoxal. (R)-S-Lactoylglutathione <=> Glutathione + Methylglyoxal (R02530, EC 4.4.1.5). Catalysed by lactoylglutathione lyase: E9099_17700.
beta-D-Fructose 6-phosphate <=> alpha-D-Glucose 6-phosphate. alpha-D-Glucose 6-phosphate <=> beta-D-Fructose 6-phosphate (R02740, EC 5.3.1.9). Catalysed by glucose-6-phosphate isomerase: E9099_08405.
2-Deoxy-D-ribose 5-phosphate <=> D-Glyceraldehyde 3-phosphate. 2-Deoxy-D-ribose 5-phosphate <=> D-Glyceraldehyde 3-phosphate + Acetaldehyde (R01066, EC 4.1.2.4). Catalysed by deoxyribose-phosphate aldolase: deoC (E9099_18750).
3-Oxoacyl-[acyl-carrier protein] <=> (3R)-3-Hydroxyacyl-[acyl-carrier protein]. (3R)-3-Hydroxyacyl-[acyl-carrier protein] + NADP+ <=> 3-Oxoacyl-[acyl-carrier protein] + NADPH + H+ (R02767, EC 1.1.1.100). Catalysed by 3-oxoacyl-[acyl-carrier protein] reductase: E9099_00145, E9099_03035, E9099_03690, E9099_04415, fabG.
(3R)-3-Hydroxyacyl-[acyl-carrier protein] <=> trans-2,3-Dehydroacyl-[acyl-carrier protein]. (3R)-3-Hydroxyacyl-[acyl-carrier protein] <=> trans-2,3-Dehydroacyl-[acyl-carrier protein] + H2O (R10208, EC 4.2.1.59). Catalysed by UDP-3-O-[3-hydroxymyristoyl] N-acetylglucosamine deacetylase / 3-hydroxyacyl-[acyl-carrier-protein] dehydratase: E9099_15905.
UDP-N-acetylmuramoyl-L-alanine <=> UDP-N-acetylmuramoyl-L-alanyl-D-glutamate. ATP + UDP-N-acetylmuramoyl-L-alanine + D-Glutamate <=> ADP + Orthophosphate + UDP-N-acetylmuramoyl-L-alanyl-D-glutamate (R02783, EC 6.3.2.9). Catalysed by UDP-N-acetylmuramoylalanine--D-glutamate ligase: murD (E9099_04240).
UDP-N-acetylmuramoyl-L-alanyl-gamma-D-glutamyl-L-lysine <=> UDPMurNAc(oyl-L-Ala-D-gamma-Glu-L-Lys-D-Ala-D-Ala). ATP + UDP-N-acetylmuramoyl-L-alanyl-gamma-D-glutamyl-L-lysine + D-Alanyl-D-alanine <=> ADP + Orthophosphate + UDPMurNAc(oyl-L-Ala-D-gamma-Glu-L-Lys-D-Ala-D-Ala) (R04573, EC 6.3.2.10). Catalysed by UDP-N-acetylmuramoyl-tripeptide--D-alanyl-D-alanine ligase: murF.
UDPMurNAc(oyl-L-Ala-D-gamma-Glu-L-Lys-D-Ala-D-Ala) <=> MurAc(oyl-L-Ala-D-gamma-Glu-L-Lys-D-Ala-D-Ala)-diphospho-undecaprenol. UDPMurNAc(oyl-L-Ala-D-gamma-Glu-L-Lys-D-Ala-D-Ala) + di-trans,poly-cis-Undecaprenyl phosphate <=> UMP + MurAc(oyl-L-Ala-D-gamma-Glu-L-Lys-D-Ala-D-Ala)-diphospho-undecaprenol (R05629, EC 2.7.8.13). Catalysed by phospho-N-acetylmuramoyl-pentapeptide-transferase: E9099_04245.
MurAc(oyl-L-Ala-D-gamma-Glu-L-Lys-D-Ala-D-Ala)-diphospho-undecaprenol <=> Undecaprenyl-diphospho-N-acetylmuramoyl-(N-acetylglucosamine)-L-alanyl-gamma-D-glutamyl-L-lysyl-D-alanyl-D-alanine. MurAc(oyl-L-Ala-D-gamma-Glu-L-Lys-D-Ala-D-Ala)-diphospho-undecaprenol + UDP-N-acetyl-alpha-D-glucosamine <=> Undecaprenyl-diphospho-N-acetylmuramoyl-(N-acetylglucosamine)-L-alanyl-gamma-D-glutamyl-L-lysyl-D-alanyl-D-alanine + UDP (R05662, EC 2.4.1.227). Catalysed by UDP-N-acetylglucosamine--N-acetylmuramyl-(pentapeptide) pyrophosphoryl-undecaprenol N-acetylglucosamine transferase: murG.
XTP <=> Xanthosine 5'-phosphate. XTP + H2O <=> Xanthosine 5'-phosphate + Diphosphate (R02720, EC 3.6.1.66). Catalysed by XTP/dITP diphosphohydrolase: E9099_00425.
5-Hydroxyindoleacetaldehyde <=> Serotonin. Serotonin + H2O + Oxygen <=> 5-Hydroxyindoleacetaldehyde + Ammonia + Hydrogen peroxide (R02908, EC 1.4.3.4). Catalysed by monoamine oxidase: E9099_13310.
Pantetheine <=> Pantetheine 4'-phosphate. ATP + Pantetheine <=> ADP + Pantetheine 4'-phosphate (R02971, EC 2.7.1.33). Catalysed by type III pantothenate kinase: E9099_04530.
UDP-N-acetylmuramoyl-L-alanine <=> UDP-N-acetylmuramate. ATP + UDP-N-acetylmuramate + L-Alanine <=> ADP + Orthophosphate + UDP-N-acetylmuramoyl-L-alanine (R03193, EC 6.3.2.8). Catalysed by UDP-N-acetylmuramate--alanine ligase: E9099_04225.
4-Trimethylammoniobutanal <=> 4-Trimethylammoniobutanoate. 4-Trimethylammoniobutanal + NAD+ + H2O <=> 4-Trimethylammoniobutanoate + NADH + H+ (R03283, EC 1.2.1.3). Catalysed by aldehyde dehydrogenase (NAD+): E9099_16440, E9099_18070.
Vitamin K1 epoxide <=> Phylloquinol. Gla protein + Vitamin K1 epoxide + H2O <=> Gla protein precursor + Phylloquinol + CO2 + Oxygen (R05144, EC 4.1.1.90). Catalysed by vitamin K-dependent gamma-carboxylase: E9099_05175.
3'-AMP <=> Adenosine. 3'-AMP + H2O <=> Adenosine + Orthophosphate (R01562, EC 3.1.3.6). Catalysed by 5'/3'-nucleotidase: surE.
3'-UMP <=> Uridine. 3'-UMP + H2O <=> Uridine + Orthophosphate (R01877, EC 3.1.3.6). Catalysed by 5'/3'-nucleotidase: surE.
Carbamate <=> Carbamoyl phosphate. ATP + Carbamate <=> ADP + Carbamoyl phosphate (R01395, EC 6.3.5.5). Catalysed by carbamoyl-phosphate synthase large subunit: carB; carbamoyl-phosphate synthase small subunit: carA.
D-Allose 6-phosphate <=> D-Allulose 6-phosphate (R09030, EC 5.3.1.6). Catalysed by ribose 5-phosphate isomerase B: rpiB.
L-Selenocysteine <=> L-Alanine + Hydrogen selenide. L-Selenocysteine + Reduced acceptor <=> Hydrogen selenide + L-Alanine + Acceptor (R03599, EC 4.4.1.16). Catalysed by cysteine desulfurase / selenocysteine lyase: E9099_06050.
Linoleate <=> Phosphatidylcholine. Phosphatidylcholine + H2O <=> 1-Acyl-sn-glycero-3-phosphocholine + Linoleate (R07064, EC 3.1.1.4). Catalysed by phospholipase A1/A2: E9099_12080.
Glutaminyl-tRNA <=> L-Glutamine. ATP + L-Glutamine + tRNA(Gln) <=> AMP + Diphosphate + Glutaminyl-tRNA (R03652, EC 6.1.1.18). Catalysed by glutaminyl-tRNA synthetase: E9099_07085.
Aminoacetone <=> Methylglyoxal. Aminoacetone + H2O + Oxygen <=> Methylglyoxal + Ammonia + Hydrogen peroxide (R02529, EC 1.4.3.4). Catalysed by monoamine oxidase: E9099_13310.
Phylloquinone <=> Phylloquinol. Phylloquinone + NADH + H+ <=> Phylloquinol + NAD+ (R03816, EC 1.6.5.2). Catalysed by NAD(P)H dehydrogenase (quinone): E9099_17050.
3'-CMP <=> Cytidine. 3'-CMP + H2O <=> Cytidine + Orthophosphate (R02370, EC 3.1.3.6). Catalysed by 5'/3'-nucleotidase: surE.
(2S,3S)-3-Hydroxy-2-methylbutanoyl-CoA <=> 2-Methylacetoacetyl-CoA. (2S,3S)-3-Hydroxy-2-methylbutanoyl-CoA + NAD+ <=> 2-Methylacetoacetyl-CoA + NADH + H+ (R04203, EC 1.1.1.35). Catalysed by 3-hydroxyacyl-CoA dehydrogenase: E9099_03285.
5-Hydroxyindoleacetaldehyde <=> 5-Hydroxyindoleacetate. 5-Hydroxyindoleacetaldehyde + NAD+ + H2O <=> 5-Hydroxyindoleacetate + H+ + NADH (R04903, EC 1.2.1.3). Catalysed by aldehyde dehydrogenase (NAD+): E9099_16440, E9099_18070.
5-Hydroxykynurenamine <=> 4,6-Dihydroxyquinoline. 5-Hydroxykynurenamine + H2O + Oxygen <=> 4,6-Dihydroxyquinoline + Ammonia + Hydrogen peroxide + H2O (R04908, EC 1.4.3.4). Catalysed by monoamine oxidase: E9099_13310.
Se-Methyl-L-selenocysteine <=> Methaneselenol. Se-Methyl-L-selenocysteine + H2O <=> Pyruvate + Ammonia + Methaneselenol (R09366, EC 4.4.1.1). Catalysed by cystathionine gamma-lyase: E9099_08175.
L-Selenocystathionine <=> Selenohomocysteine. L-Selenocystathionine + H2O <=> Selenohomocysteine + Ammonia + Pyruvate (R04941, EC 4.4.1.13). Catalysed by cysteine-S-conjugate beta-lyase: E9099_12965.
Selenohomocysteine <=> L-Selenomethionine. Selenohomocysteine + 5-Methyltetrahydropteroyltri-L-glutamate <=> L-Selenomethionine + Tetrahydropteroyltri-L-glutamate (R09365, EC 2.1.1.13). Catalysed by 5-methyltetrahydrofolate--homocysteine methyltransferase: metH, E9099_03985.
L-Selenomethionine <=> Methaneselenol. L-Selenomethionine + H2O <=> Methaneselenol + Ammonia + 2-Oxobutanoate (R04770, EC 4.4.1.1, 4.4.1.11). Catalysed by cystathionine gamma-lyase: E9099_08175; methionine-gamma-lyase: E9099_18265.
L-Selenomethionine <=> Selenomethionyl-tRNA(Met). ATP + L-Selenomethionine + tRNA(Met) <=> AMP + Diphosphate + Selenomethionyl-tRNA(Met) (R04773, EC 6.1.1.10). Catalysed by methionyl-tRNA synthetase: metG (E9099_08505).
Guanosine 3'-phosphate <=> Guanosine. Guanosine 3'-phosphate + H2O <=> Guanosine + Orthophosphate (R02148, EC 3.1.3.6). Catalysed by 5'/3'-nucleotidase: surE.
trans-3-Chloroacrylic acid <=> trans-3-Chloroallyl aldehyde. trans-3-Chloroallyl aldehyde + H2O <=> trans-3-Chloroacrylic acid + 2 H+ (R05237, EC 1.2.1.3). Catalysed by aldehyde dehydrogenase (NAD+): E9099_16440, E9099_18070.
trans-3-Chloro-2-propene-1-ol <=> trans-1,3-Dichloropropene. trans-1,3-Dichloropropene + H2O <=> trans-3-Chloro-2-propene-1-ol + Hydrochloric acid (R05367, EC 3.8.1.5). Catalysed by haloalkane dehalogenase: E9099_16420.
cis-3-Chloroacrylic acid <=> cis-3-Chloroallyl aldehyde. cis-3-Chloroallyl aldehyde + H2O <=> cis-3-Chloroacrylic acid + 2 H+ (R05238, EC 1.2.1.3). Catalysed by aldehyde dehydrogenase (NAD+): E9099_16440, E9099_18070.
cis-3-Chloro-2-propene-1-ol <=> cis-1,3-Dichloropropene. cis-1,3-Dichloropropene + H2O <=> cis-3-Chloro-2-propene-1-ol + Hydrochloric acid (R05368, EC 3.8.1.5). Catalysed by haloalkane dehalogenase: E9099_16420.
Chloroacetic acid <=> Chloroacetaldehyde. Chloroacetaldehyde + NAD+ + H2O <=> Chloroacetic acid + NADH + H+ (R05286, EC 1.2.1.3). Catalysed by aldehyde dehydrogenase (NAD+): E9099_16440, E9099_18070.
2-Chloroethanol <=> 1,2-Dichloroethane. 1,2-Dichloroethane + H2O <=> 2-Chloroethanol + Hydrochloric acid (R05284, EC 3.8.1.5). Catalysed by haloalkane dehalogenase: E9099_16420.
Chloroacetic acid <=> Glycolate. Chloroacetic acid + H2O <=> Glycolate + Hydrochloric acid (R05287, EC 3.8.1.2). Catalysed by 2-haloacid dehalogenase: E9099_03680, E9099_14490.
L-Allothreonine <=> Glycine. L-Allothreonine <=> Glycine + Acetaldehyde (R06171, EC 4.1.2.48). Catalysed by threonine aldolase: E9099_15285.
(6Z,9Z,12Z)-Octadecatrienoic acid <=> Linoleate. Linoleate + 2 Reduced ferredoxin + Oxygen + 2 H+ <=> (6Z,9Z,12Z)-Octadecatrienoic acid + 2 Oxidized ferredoxin + 2 H2O (R07063, EC 1.14.19.46). Catalysed by sn-1 linoleoyl-lipid 6-desaturase: E9099_04030.
1-(1-Alkenyl)-sn-glycero-3-phosphoethanolamine <=> O-1-Alk-1-enyl-2-acyl-sn-glycero-3-phosphoethanolamine. O-1-Alk-1-enyl-2-acyl-sn-glycero-3-phosphoethanolamine + H2O <=> 1-(1-Alkenyl)-sn-glycero-3-phosphoethanolamine + Carboxylate (R07379, EC 3.1.1.4). Catalysed by phospholipase A1/A2: E9099_12080.
2,3-Epoxymenaquinone <=> Menaquinol. 2,3-Epoxymenaquinone + Gla protein + H2O <=> Menaquinol + Gla protein precursor + CO2 + Oxygen (R09991, EC 4.1.1.90). Catalysed by vitamin K-dependent gamma-carboxylase: E9099_05175.
(S)-2-Aminobutanoate <=> 2-Oxobutanoate. (S)-2-Aminobutanoate + 2-Oxoglutarate <=> 2-Oxobutanoate + L-Glutamate (R10991, EC 2.6.1.42). Catalysed by branched-chain amino acid aminotransferase: E9099_00335, E9099_11745.
H. pylori KDO2-lipid IVA <=> Stearoyl-KDO2-lipid IVA. Octadecanoyl-[acyl-carrier protein] + H. pylori KDO2-lipid IVA <=> Stearoyl-KDO2-lipid IVA + Acyl-carrier protein (R12193, EC 2.3.1.-). Catalysed by Kdo2-lipid IVA lauroyltransferase/acyltransferase: E9099_13520.
Acyl-[acyl-carrier protein] + Malonyl-[acyl-carrier protein] <=> 3-Oxoacyl-[acyl-carrier protein] + CO2 + Acyl-carrier protein (R02768, EC 2.3.1.179). Catalysed by 3-oxoacyl-[acyl-carrier-protein] synthase II: fabF.
1,3,4,6-Tetrachloro-1,4-cyclohexadiene + H2O <=> 2,4,5-Trichloro-2,5-cyclohexadiene-1-ol + Hydrochloric acid (R05369, EC 3.8.1.5). Catalysed by haloalkane dehalogenase: E9099_16420.
2,4,5-Trichloro-2,5-cyclohexadiene-1-ol + H2O <=> 2,5-Dichloro-2,5-cyclohexadiene-1,4-diol + Hydrochloric acid (R05370, EC 3.8.1.5). Catalysed by haloalkane dehalogenase: E9099_16420.

[Other genes on the map]
E9099_02050: c-type cytochrome [K00406]
E9099_14055: c-type cytochrome [K00406]
E9099_14050: CcoQ/FixQ family Cbb3-type cytochrome c oxidase assembly chaperone [K00407]
E9099_14620: acyl-CoA desaturase [K00507; EC 1.14.19.1]
atpB (E9099_06695): F0F1 ATP synthase subunit A [K02108]
E9099_06685: F0F1 ATP synthase subunit B [K02109]
atpE (E9099_06690): ATP synthase F0 subunit C [K02110]
E9099_06675: F0F1 ATP synthase subunit alpha [K02111; EC 7.1.2.2, 7.2.2.1]
E9099_08270: F0F1 ATP synthase subunit beta [K02112; EC 7.1.2.2, 7.2.2.1]
atpH (E9099_06680): ATP synthase F1 subunit delta [K02113]
E9099_08265: F0F1 ATP synthase subunit epsilon [K02114]
atpG (E9099_06670): ATP synthase F1 subunit gamma [K02115]
E9099_09180: cytochrome c oxidase subunit I [K02274; EC 7.1.1.9]
E9099_09175: cytochrome c oxidase subunit II [K02275; EC 7.1.1.9]
E9099_09245: heme-copper oxidase subunit III [K02276; EC 7.1.1.9]
E9099_09250: cytochrome oxidase subunit III [K02276; EC 7.1.1.9]
E9099_09255: hypothetical protein [K02277; EC 7.1.1.9]
E9099_01515: transporter [K02431; EC 5.1.3.29]
E9099_06890: O-antigen ligase family protein [K02847; EC 2.4.99.26]
E9099_02165: glycosyltransferase family 9 protein [K02849; EC 2.4.99.25]
E9099_04255: PASTA domain-containing protein [K03587; EC 3.4.16.4]
mtgA (E9099_07470): monofunctional biosynthetic peptidoglycan transglycosylase [K03814; EC 2.4.99.28]
E9099_14940: NAD(P)/FAD-dependent oxidoreductase [K03885; EC 1.6.5.9]
E9099_06560: penicillin-binding protein [K05366; EC 2.4.99.28, 3.4.16.4]
pbpC (E9099_07805): penicillin-binding protein 1C [K05367; EC 2.4.99.28]
mrdA (E9099_03565): penicillin-binding protein 2 [K05515; EC 3.4.16.4]
E9099_03085: quinol oxidase [K05908; EC 1.8.5.2]
E9099_17585: D-alanyl-D-alanine carboxypeptidase family protein [K07260; EC 3.4.17.14]
ccoN (E9099_14045): cytochrome-c oxidase, cbb3-type subunit I [K15862; EC 7.1.1.9]

[Modules complete in this genome]
Lysine biosynthesis, DAP aminotransferase pathway, aspartate => lysine (M00527)
Valine/isoleucine biosynthesis, pyruvate => valine / 2-oxobutanoate => isoleucine (M00019)
Serine biosynthesis, glycerate-3P => serine (M00020)
Tryptophan biosynthesis, chorismate => tryptophan (M00023)
C10-C20 isoprenoid biosynthesis, bacteria (M00364)
Histidine biosynthesis, PRPP => histidine (M00026)
Methionine degradation (M00035)
De novo purine biosynthesis, PRPP + glutamine => IMP (M00048)
Adenine ribonucleotide biosynthesis, IMP => ADP,ATP (M00049)
Guanine ribonucleotide biosynthesis, IMP => GDP,GTP (M00050)
Pyrimidine ribonucleotide biosynthesis, UMP => UDP/UTP,CDP/CTP (M00052)
Cytochrome c oxidase, cbb3-type (M00156)
Deoxyribonucleotide biosynthesis, ADP/GDP/CDP/UDP => dATP/dGTP/dCTP/dUTP (M00053)
beta-Oxidation, acyl-CoA synthesis (M00086)
GABA biosynthesis, eukaryotes, putrescine => GABA (M00135)
CMP-KDO biosynthesis, ribulose-5P => CMP-KDO (M00063)
Cysteine biosynthesis, homocysteine + serine => cysteine (M00338)
Tryptophan metabolism, tryptophan => kynurenine => 2-aminomuconate (M00038)
Histidine degradation, histidine => N-formiminoglutamate => glutamate (M00045)
Citrate cycle, first carbon oxidation, oxaloacetate => 2-oxoglutarate (M00010)
Citrate cycle, second carbon oxidation, 2-oxoglutarate => oxaloacetate (M00011)
Glyoxylate cycle (M00012)
Glycolysis, core module involving three-carbon compounds (M00002)
Gluconeogenesis, oxaloacetate => fructose-6P (M00003)
PRPP biosynthesis, ribose-5P => PRPP (M00005)
Pentose phosphate pathway, non-oxidative phase, fructose-6P => ribose-5P (M00007)
Citrate cycle (TCA cycle, Krebs cycle) (M00009)
Proline biosynthesis, glutamate => proline (M00015)
Threonine biosynthesis, aspartate => homoserine => threonine (M00018)
Coenzyme A biosynthesis, pantothenate => CoA (M00120)
Heme biosynthesis, plants and bacteria, glutamate => heme (M00121)
Lycopene biosynthesis, geranylgeranyl-PP => lycopene (M00097)
Cytochrome c oxidase, prokaryotes (M00155)
Glycine cleavage system (M00621)
Isoleucine biosynthesis, threonine => 2-oxobutanoate => isoleucine (M00570)
F-type ATPase, prokaryotes and chloroplasts (M00157)
Leucine biosynthesis, 2-oxoisovalerate => 2-oxoisocaproate (M00432)
Fatty acid biosynthesis, initiation (M00082)
Fatty acid biosynthesis, elongation (M00083)
CAM (Crassulacean acid metabolism), dark (M00168)
Pyruvate oxidation, pyruvate => acetyl-CoA (M00307)
Phosphatidylethanolamine (PE) biosynthesis, PA => PS => PE (M00093)
dTDP-L-Rha biosynthesis, Glc-1P => dTDP-L-Rha (M00793)
Glycogen biosynthesis, glucose-1P => glycogen/starch (M00854)
Lipoic acid biosynthesis, plants and bacteria, octanoyl-ACP => dihydrolipoyl-E2/H (M00881)
Proline degradation, proline => glutamate (M00970)
Proline metabolism (M00972)
NAD biosynthesis, tryptophan => quinolinate => NAD (M00912)
UDP-GalNAcA biosynthesis, UDP-GlcNAc => UDP-GalNAcA (M01036)
UDP-GlcA/GalA biosynthesis, UDP-Glc => UDP-GlcA => UDP-GalA (M00999)
UDP-ManNAc3NAcA biosynthesis, UDP-GlcNAc => UDP-ManNAc3NAcA (M01035)
Zeaxanthin biosynthesis, lycopene => beta-carotene => zeaxanthin (M01045)
GDP-Man biosynthesis, Fru-6P => GDP-Man (M01000)

[Related pathways]
Glycolysis / Gluconeogenesis; Citrate cycle (TCA cycle); Pentose phosphate pathway; Pentose and glucuronate interconversions; Fructose and mannose metabolism; Galactose metabolism; Ascorbate and aldarate metabolism; Fatty acid biosynthesis; Fatty acid elongation; Fatty acid degradation; Ubiquinone and other terpenoid-quinone biosynthesis; Oxidative phosphorylation; Arginine biosynthesis; Purine metabolism; Pyrimidine metabolism; Alanine, aspartate and glutamate metabolism; Glycine, serine and threonine metabolism; Monobactam biosynthesis; Cysteine and methionine metabolism; Valine, leucine and isoleucine degradation; Valine, leucine and isoleucine biosynthesis; Lysine biosynthesis; Lysine degradation; Arginine and proline metabolism; Carbapenem biosynthesis; Histidine metabolism; Tyrosine metabolism; Phenylalanine metabolism; Chlorocyclohexane and chlorobenzene degradation; Benzoate degradation; Tryptophan metabolism; Phenylalanine, tyrosine and tryptophan biosynthesis; Novobiocin biosynthesis; beta-Alanine metabolism; Taurine and hypotaurine metabolism; Selenocompound metabolism; Cyanoamino acid metabolism; D-Amino acid metabolism; Glutathione metabolism; Starch and sucrose metabolism; Amino sugar and nucleotide sugar metabolism; Streptomycin biosynthesis; Polyketide sugar unit biosynthesis; Acarbose and validamycin biosynthesis; Lipopolysaccharide biosynthesis; O-Antigen nucleotide sugar biosynthesis; Exopolysaccharide biosynthesis; Peptidoglycan biosynthesis; Teichoic acid biosynthesis; Glycerolipid metabolism; Glycerophospholipid metabolism; Ether lipid metabolism; Linoleic acid metabolism; alpha-Linolenic acid metabolism; Pyruvate metabolism; Chloroalkane and chloroalkene degradation; Aminobenzoate degradation; Glyoxylate and dicarboxylate metabolism; Nitrotoluene degradation; Propanoate metabolism; Styrene degradation; Butanoate metabolism; C5-Branched dibasic acid metabolism; One carbon pool by folate; Methane metabolism; Carbon fixation by Calvin cycle; Other carbon fixation pathways; Thiamine metabolism; Riboflavin metabolism; Vitamin B6 metabolism; Nicotinate and nicotinamide metabolism; Pantothenate and CoA biosynthesis; Biotin metabolism; Lipoic acid metabolism; Folate biosynthesis; Porphyrin metabolism; Terpenoid backbone biosynthesis; Carotenoid biosynthesis; Pinene, camphor and geraniol degradation; Nitrogen metabolism; Sulfur metabolism; Biosynthesis of unsaturated fatty acids
